One subsystem of P1_G5 (Mvgnu/glyclact), a genome-scale metabolic model of an organism or community that the file does not name: 15 reactions and 14 genes.
The model file names no subsystems; reactions are grouped by the subsystem or pathway that their identifiers have in BiGG, VMH, KEGG or MetaCyc, so a group may be only a fragment of its pathway.

- 2 Undecaprenyl-diphospho-N-acetylmuramoyl-(N-acetylglucosamine)-L-ala-D-glu-meso-2,6-diaminopimeloyl-D-ala-D-ala [cytosol] -> 2 H+ [cytosol] + Two linked disacharide pentapeptide murein units (uncrosslinked, middle of chain) [periplasm] + 2 Undecaprenyl diphosphate [cytosol]. Murein polymerizing transglycosylase, encoded by IMGEGHBA_00179 or IMGEGHBA_00671 or IMGEGHBA_01598 or IMGEGHBA_01626 or IMGEGHBA_03624 or (IMGEGHBA_00184 and IMGEGHBA_01626) or (IMGEGHBA_01626 and IMGEGHBA_03624) or (IMGEGHBA_01626 and IMGEGHBA_04038) or (IMGEGHBA_00184 and IMGEGHBA_01598 and IMGEGHBA_01626) or (IMGEGHBA_00184 and IMGEGHBA_01626 and IMGEGHBA_03624) or (IMGEGHBA_00184 and IMGEGHBA_01626 and IMGEGHBA_04038).
- Two linked disacharide pentapeptide murein units (uncrosslinked, middle of chain) -> D-Alanine + Two disacharide linked murein units, pentapeptide crosslinked tetrapeptide (A2pm->D-ala) (middle of chain) in the periplasm. Murein crosslinking transpeptidase 1A:(A2pm->D-ala) (periplasm), encoded by IMGEGHBA_01598.
- H2O + Two disacharide linked murein units, pentapeptide crosslinked tetrapeptide (A2pm->D-ala) (middle of chain) -> D-Alanine + Two disacharide linked murein units, tetrapeptide corsslinked tetrapeptide (A2pm->D-ala) (middle of chain) in the periplasm. Murein D,D-carboxypeptidase (murein5px4p) (periplasm) (EC 3.4.16.4), encoded by IMGEGHBA_00432 or IMGEGHBA_00539 or IMGEGHBA_00614 or IMGEGHBA_04357.
- H2O + Two disacharide linked murein units, pentapeptide crosslinked tetrapeptide (A2pm->D-ala) (middle of chain) -> D-Alanyl-D-alanine + Two disacharide linked murein units, tripeptide crosslinked tetrapeptide (A2pm->D-ala) (middle of chain) in the periplasm. Murein L,D-carboxypeptidase (murein5px4p) (periplasm) (EC 3.4.17.13), encoded by IMGEGHBA_00837 or IMGEGHBA_01852 or IMGEGHBA_03877.
- Two linked disacharide pentapeptide murein units (uncrosslinked, middle of chain) -> D-Alanyl-D-alanine + Two disacharide linked murein units, pentapeptide corsslinked tripeptide (A2pm->A2pm) (middle of chain) in the periplasm. Murein crosslinking transpeptidase 1B:(A2pm->A2pm) (periplasm), encoded by IMGEGHBA_00837 or IMGEGHBA_01598 or IMGEGHBA_01852.
- H2O + Two disacharide linked murein units, pentapeptide corsslinked tripeptide (A2pm->A2pm) (middle of chain) -> D-Alanyl-D-alanine + Two disacharide linked murein units, tripeptide crosslinked tripeptide (A2pm->A2pm) (middle of chain) in the periplasm. Murein L,D-carboxypeptidase (murein5px3p) (periplasm) (EC 3.4.17.13), encoded by IMGEGHBA_00837 or IMGEGHBA_01852 or IMGEGHBA_03877.
- H2O + Two linked disacharide pentapeptide murein units (uncrosslinked, middle of chain) -> D-Alanine + Two linked disacharide pentapeptide and tetrapeptide murein units (uncrosslinked, middle of chain) in the periplasm. Murein D,D-carboxypeptidase (murein5p5p) (periplasm) (EC 3.4.16.4), encoded by IMGEGHBA_00432 or IMGEGHBA_00539 or IMGEGHBA_00614 or IMGEGHBA_04357.
- H2O + Two linked disacharide pentapeptide and tetrapeptide murein units (uncrosslinked, middle of chain) -> D-Alanine + Two linked disacharide tetrapeptide murein units (uncrosslinked, middle of chain) in the periplasm. Murein D,D-carboxypeptidase (murein5p4p) (periplasm) (EC 3.4.16.4), encoded by IMGEGHBA_00432 or IMGEGHBA_00539 or IMGEGHBA_00614 or IMGEGHBA_04357.
- H2O + Two linked disacharide tetrapeptide murein units (uncrosslinked, middle of chain) -> D-Alanine + Two linked disacharide tetrapeptide and tripeptide murein units (uncrosslinked, middle of chain) in the periplasm. Murein L,D-carboxypeptidase (murein4p4p) (periplasm) (EC 3.4.17.13), encoded by IMGEGHBA_00837 or IMGEGHBA_01852 or IMGEGHBA_03877.
- H2O + Two linked disacharide tetrapeptide and tripeptide murein units (uncrosslinked, middle of chain) -> D-Alanine + Two linked disacharide tripeptide murein units (uncrosslinked, middle of chain) in the periplasm. Murein L,D-carboxypeptidase (murein4p3p) (periplasm) (EC 3.4.17.13), encoded by IMGEGHBA_00837 or IMGEGHBA_01852 or IMGEGHBA_03877.
- H2O + Two linked disacharide pentapeptide murein units (uncrosslinked, middle of chain) -> D-Alanyl-D-alanine + Two linked disacharide pentapeptide and tripeptide murein units (uncrosslinked, middle of chain) in the periplasm. Murein L,D-carboxypeptidase (murein5p5p) (periplasm) (EC 3.4.17.13), encoded by IMGEGHBA_00837 or IMGEGHBA_01852 or IMGEGHBA_03877.
- H2O + Two linked disacharide pentapeptide and tripeptide murein units (uncrosslinked, middle of chain) -> D-Alanine + Two linked disacharide tetrapeptide and tripeptide murein units (uncrosslinked, middle of chain) in the periplasm. Murein D,D-carboxypeptidase (murein5p3p) (periplasm) (EC 3.4.16.4), encoded by IMGEGHBA_00432 or IMGEGHBA_00539 or IMGEGHBA_00614 or IMGEGHBA_04357.
- Two linked disacharide pentapeptide murein units (uncrosslinked, middle of chain) [periplasm] + Undecaprenyl-diphospho-N-acetylmuramoyl-(N-acetylglucosamine)-L-ala-D-glu-meso-2,6-diaminopimeloyl-D-ala-D-ala [cytosol] -> H+ [cytosol] + Three linked disacharide pentapeptide murein units (uncrosslinked, middle of chain) [periplasm] + Undecaprenyl diphosphate [cytosol]. Murein polymerizing transglycosylase 2 (three linked units), encoded by IMGEGHBA_01626 or IMGEGHBA_03624 or (IMGEGHBA_00184 and IMGEGHBA_01626) or (IMGEGHBA_01626 and IMGEGHBA_03624) or (IMGEGHBA_01626 and IMGEGHBA_04038) or (IMGEGHBA_00184 and IMGEGHBA_01598 and IMGEGHBA_01626) or (IMGEGHBA_00184 and IMGEGHBA_01626 and IMGEGHBA_03624) or (IMGEGHBA_00184 and IMGEGHBA_01626 and IMGEGHBA_04038).
- Three linked disacharide pentapeptide murein units (uncrosslinked, middle of chain) -> 2 D-Alanine + Three disacharide linked murein units (pentapeptide crosslinked tetrapeptide (A2pm->D-ala) tetrapeptide corsslinked tetrapeptide (A2pm->D-ala)) (middle of chain) in the periplasm. Murein crosslinking transpeptidase 1A:(A2pm->D-ala) (periplasm), encoded by IMGEGHBA_01598.
- H2O + Three disacharide linked murein units (pentapeptide crosslinked tetrapeptide (A2pm->D-ala) tetrapeptide corsslinked tetrapeptide (A2pm->D-ala)) (middle of chain) -> D-Alanine + Three disacharide linked murein units (tetrapeptide crosslinked tetrapeptide (A2pm->D-ala) & tetrapeptide corsslinked tetrapeptide (A2pm->D-ala)) (middle of chain) in the periplasm. Murein D,D-carboxypeptidase (murein5px4px4p) (periplasm) (EC 3.4.16.4), encoded by IMGEGHBA_00432 or IMGEGHBA_00539 or IMGEGHBA_00614 or IMGEGHBA_04357.

Genes: IMGEGHBA_01598, IMGEGHBA_00837, IMGEGHBA_01852, IMGEGHBA_00432, IMGEGHBA_00539, IMGEGHBA_00614, IMGEGHBA_04357, IMGEGHBA_03877, IMGEGHBA_00179, IMGEGHBA_00671, IMGEGHBA_01626, IMGEGHBA_03624, IMGEGHBA_00184, IMGEGHBA_04038

Subsystem: Murein Biosynthesis